lane122s000529_megahit (franciscozorrilla/soil_auxo): genome-scale metabolic model of an organism or community that the file does not name
File lane122s000529_megahit.xml in the GitHub repository franciscozorrilla/soil_auxo.
Description: This model was built with CarveMe version 1.5.1

The model has 1934 reactions, 1279 metabolites and 1069 genes. Metabolites by compartment: cytosol 827, extracellular space 229, periplasm 223.
The model file names no subsystems; reactions are grouped by the subsystem or pathway that their identifiers have in BiGG, VMH, KEGG or MetaCyc, so a group may be only a fragment of its pathway.

Subsystems (reactions, genes):
- Exchange and demand reactions: 232, 0
- Transport, Inner Membrane: 177, 107
- Transport: 147, 166
- Alternate Carbon Metabolism: 129, 92
- Transport, Outer Membrane Porin: 107, 2
- Cofactor and Prosthetic Group Biosynthesis: 94, 88
- Nucleotide Salvage Pathway: 92, 48
- Glycerophospholipid metabolism: 91, 12
- Membrane Lipid Metabolism: 49, 30
- Inorganic Ion Transport and Metabolism: 49, 27
- Cell Envelope Biosynthesis: 44, 35
- Transport, extracellular: 40, 50
- Arginine and proline metabolism: 33, 40
- Murein Recycling: 30, 15
- Amino acids and related molecules: 28, 24
- Methionine Metabolism: 28, 18
- Purine and Pyrimidine Biosynthesis: 25, 25
- Transport, Outer Membrane: 22, 1
- Tyrosine, Tryptophan, and Phenylalanine Metabolism: 22, 27
- Valine, leucine, and isoleucine metabolism: 20, 19
- Glycolysis / Gluconeogenesis: 20, 32
- Oxidative Phosphorylation: 20, 20
- Carbohydrates and related molecules: 17, 19
- Cysteine Metabolism: 15, 19
- Nucleotides and nucleic acids: 14, 12
- Pyruvate metabolism: 13, 14
- Lipids: 12, 18
- Folate Metabolism: 12, 13
- Threonine and Lysine Metabolism: 12, 16
- Glycine and Serine Metabolism: 12, 17
- Murein Biosynthesis: 12, 8
- Citric Acid Cycle: 11, 15
- Nitrogen metabolism: 11, 6
- Alanine and Aspartate Metabolism: 11, 14
- Pentose phosphate pathway: 11, 15
- Amino Acid Metabolism: 10, 1
- Histidine metabolism: 10, 13
- Alternate Carbon and Nitrogen source, Amines and Polyamines Metabolism: 8, 1
- Valine, leucine and isoleucine degradation: 8, 12
- Fatty Acid Metabolism: 8, 1
- Phosphate and sulfur: 8, 3
- Methylglyoxal Metabolism: 7, 6
- Vitamins and Cofactor Biosynthesis: 7, 4
- 4 hydroxyphenylacetate catabolism: 6, 6
- Coenzymes and prosthetic groups: 6, 7
- Membrane bioenergetics: 6, 12
- Glutamate metabolism: 6, 11
- Fatty Acid Degradation: 5, 8
- Butanoate metabolism: 5, 4
- Nucleotide Metabolism: 5, 4
- Lysine metabolism: 5, 1
- Pyrimidine metabolism: 5, 3
- Aromatic Compound degradation: 5, 4
- Glyoxylate Metabolism: 5, 3
- Reactions with no subsystem: 5, 2
- Tyrosine metabolism: 5, 3
- Anaplerotic Reactions: 5, 6
- Central Metabolism: 4, 9
- Glycine, serine and threonine metabolism: 4, 6
- Purine metabolism: 4, 5
- Glyoxylate and dicarboxylate metabolism: 4, 5
- Fatty acid activation: 4, 3
- Fatty acid synthesis: 4, 11
- 1 2 Propanediol Catabolism: 3, 3
- Aromatic Acid Breakdown: 3, 5
- Propanoate metabolism: 3, 3
- Glycerolipid metabolism: 3, 4
- Sulfur metabolism: 3, 1
- Starch and sucrose metabolism: 3, 2
- Cell Envelope Biosynthesis, Cellulose Metabolism: 3, 0
- Energy Metabolism: 3, 5
- Cofactor and Prosthetic Group Metabolism: 3, 4
- NAD Metabolism: 3, 3
- PHAs Metabolism: 2, 0
- Nucleotides: 2, 1
- Lysine degradation: 2, 0
- ATP-driven transport: 2, 8
- Nicotinate and nicotinamide metabolism: 2, 2
- ROS Detoxification: 2, 5
- Other Amino Acid Metabolism: 2, 2
- Polyprenyl Metabolism: 2, 0
- Folate biosynthesis: 2, 2
- Phenylacetyl-CoA pathway: 2, 3
- Riboflavin metabolism: 2, 3
- Alternate Carbon and Nitrogen source, D Amino acids Metabolism: 2, 0
- TCA cycle: 2, 3
- Putative Transporters: 2, 1
- Carbohydrate Metabolism: 2, 1
- Biomass and maintenance functions: 2, 2
- Phenylalanine metabolism: 2, 3
- Thiamine metabolism: 2, 2
- Ubiquinone and other terpenoid-quinone biosynthesis: 1, 1
- Complex Alcohol Metabolism: 1, 1
- Benzoate degradation: 1, 2
- Cofactor and Prosthetic Group Biosynthesis, Thiamine Metabolism: 1, 0
- Energy Production and Conversion: 1, 0
- Alternate Carbon, Butanediol Metabolism: 1, 7
- Vitamins & Cofactor Biosynthesis: 1, 0
- Purine metabolism (De novo): 1, 2
- IMP Biosynthesis: 1, 0
- Redox Metabolism: 1, 1
- Phenylalanine, tyrosine and tryptophan biosynthesis: 1, 2
- arsenate detoxification II: 1, 1
- Transport of unknown mechanism: 1, 0
- Sulfite metabolism: 1, 2
- Pyrimidine catabolism: 1, 1
- Alternate Carbon, Ascorbate and Aldarate Metabolism: 1, 0
- Fructose and mannose metabolism: 1, 3
- Methane metabolism: 1, 5
- Iron uptake and metabolism: 1, 0
- Galactose metabolism: 1, 1
- Secondary transporters: 1, 0
- One carbon pool by folate: 1, 1
- Vitamin B12 and protoheme metabolism: 1, 0
- Calvin cycle/Pentose phosphate pathway: 1, 1
- Glutathione metabolism: 1, 1
- Terpenoid backbone biosynthesis: 1, 2
- Transport, solvent extrusion: 1, 0
- Fatty acid elongation: 1, 7
- Channel-type facilitator: 1, 6
- Laminarine Metabolism: 1, 1
- Inositol phosphate metabolism: 1, 0
- Inositol Metabolism: 1, 1
- Respiratory chain: 1, 2
- Porphyrin and chlorophyll metabolism: 1, 0
- Aromatic Compounds Degradation, Phenylacetyl CoA Catabolom: 1, 1
- Translation: 1, 1
- Raffinose Metabolism: 1, 1
- Alternate Carbon source: 1, 1
- Oxidoreduction of electron transfer metabolites: 1, 1
- Thiamin Biosynthesis: 1, 1
- Tryptophan metabolism: 1, 2
- Aminosugar metabolism: 1, 1

Biomass reaction Biomass reaction: 0.000223 10-Formyltetrahydrofolate + 0.513689 L-Alanine + 0.000223 S-Adenosyl-L-methionine + 0.295792 L-Arginine + 0.241055 L-Asparagine + 0.241055 L-Aspartate + 54.1248 ATP + 0.005205 Calcium + 0.005205 Chloride + 0.000576 Coenzyme A + 0.0001 Co2+ + 0.133508 CTP + 0.000709 Copper + 0.09158 L-Cysteine + 0.026166 DATP + 0.027017 DCTP + 0.027017 DGTP + 0.026166 DTTP + 0.000223 Flavin adenine dinucleotide oxidized + 0.006715 Fe2+ + 0.007808 Iron (Fe3+) + 0.26316 L-Glutamine + 0.26316 L-Glutamate + 0.612638 Glycine + 0.215096 GTP + 48.6015 H2O + 0.094738 L-Histidine + 0.290529 L-Isoleucine + 0.195193 Potassium + 0.450531 L-Leucine + 0.343161 L-Lysine + 0.153686 L-Methionine + 0.008675 Magnesium + 0.000223 5,10-Methylenetetrahydrofolate + 0.000691 Manganese + 0.0001 Menaquinol 8 + 0.001831 Nicotinamide adenine dinucleotide + 0.000447 Nicotinamide adenine dinucleotide phosphate + 0.185265 L-Phenylalanine + 0.221055 L-Proline + 0.000223 Pyridoxal 5'-phosphate + 0.000223 Riboflavin C17H20N4O6 + 0.215792 L-Serine + 0.004338 Sulfate + 0.000223 5,6,7,8-Tetrahydrofolate + 0.000223 Thiamine diphosphate + 0.253687 L-Threonine + 0.056843 L-Tryptophan + 0.137896 L-Tyrosine + 0.1 Undecaprenyl-diphospho-N-acetylmuramoyl-(N-acetylglucosamine)-L-ala-D-glu-meso-2,6-diaminopimeloyl-D-ala-D-ala + 0.144104 UTP + 0.423162 L-Valine + 0.000341 Zinc => 53.95 ADP + 53.95 H+ + 53.9457 Phosphate + 0.773903 Diphosphate